Alcanivorax-pacificus (paromita98/RECONSTRUCTION-OF-GENOME-SCALE-METABOLIC-MODEL): cholesterol biosynthesis (diatoms)
Organism: Isoalcanivorax pacificus
8 reactions and 1 gene.

1. 5alpha-Cholest-7-en-3beta-ol delta7-delta8-isomerase, EC 5.3.3.5
   Zymostenol => Lathosterol  (cytosol)

2. 5alpha-cholest-7-en-3beta-ol, NADH:oxygen 5-oxidoreductase, EC 1.14.19.20, 1.14.21.6
   H+ + O2 + NADH + Lathosterol => 2 H2O + NAD + Provitamin D3  (cytosol)
   Genes: NZ_CP004387_1_651534_652598

3. 5alpha-cholest-7-en-3beta-ol, NADPH:oxygen 5-oxidoreductase, EC 1.14.19.20, 1.14.21.6
   H+ + O2 + NADPH + Lathosterol => 2 H2O + NADP + Provitamin D3  (cytosol)
   Genes: NZ_CP004387_1_651534_652598

4. 4alpha-Methylcholesta-8-en-3beta-ol delta7-delta8-isomerase, EC 5.3.3.5
   4alpha-Methylcholesta-8-en-3beta-ol => Methostenol  (cytosol)

5. delta8,24-Cholestadien-3beta-ol delta7-delta8-isomerase, EC 5.3.3.5
   Zymosterol => 5alpha-Cholesta-7,24-dien-3beta-ol  (cytosol)

6. rxn07315, EC 5.3.3.5
   4alpha-Methylfecosterol => 24-Methylene lophenol  (cytosol)

7. 5alpha-cholest-7-en-3beta-ol, NAD(P)H:oxygen 5-oxidoreductase, EC 1.14.19.20, 1.14.21.6
   NADP + Episterol <=> NADPH + 5,7,24(28)-Ergostatrienol  (cytosol)
   Genes: NZ_CP004387_1_651534_652598

8. 5alpha-cholest-7-en-3beta-ol, NAD(P)H:oxygen 5-oxidoreductase, EC 1.14.19.20, 1.14.21.6
   NADP + Episterol <=> H+ + NADPH + 5-Dehydroepisterol  (cytosol)
   Genes: NZ_CP004387_1_651534_652598